618.3 (emmamglass/ProbioticsAndWomensHealth), a genome-scale metabolic model of Serratia odorifera: subsystems with one or two reactions
The model file names no subsystems; reactions are grouped by the subsystem or pathway that their identifiers have in BiGG, VMH, KEGG or MetaCyc, so a group may be only a fragment of its pathway.
The model names genes by KEGG entries, such as sof:NCTC11214_02713. These are probably homologs, not this organism's own genes.

1. Glu-Trna(Gln):L-Glutamine Amido-Ligase(Adp-Forming), EC 6.3.5.7
   L-Glutamine + Glu-tRNA(Gln) + H2O + ATP <=> Phosphate + L-Glutamate + Gln-tRNA(Gln) + ADP + H+  (cytosol)
   Genes: sof:NCTC11214_02713
2. Asp-tRNA(Asn):L-glutamine amido-ligase (ADP-forming), EC 6.3.5.6
   Asn-tRNA(Asn) + ADP + Phosphate + L-Glutamate + 2 H+ <=> Asp-tRNA(Asn) + H2O + ATP + L-Glutamine  (cytosol)
   Genes: sof:NCTC11214_02713
Subsystem: Aminoacyl-tRNA biosynthesis

1. Carbonic acid hydro-lyase, EC 4.2.1.1
   H2CO3 + H+ <=> H2O + CO2  (cytosol)
   Genes: scn:Solca_1877 or sof:NCTC11214_02488 or sof:NCTC11214_02624 or sof:NCTC11214_01228 or alg:AQULUS_11450 or asip:AQUSIP_11000 or mfla:GO485_26840 or mep:MPQ_0512 or dar:Daro_0099
Subsystem: cyanate degradation

1. Alcohol:Nad+ Oxidoreductase, EC 1.1.1.1
   (2-Naphthyl)methanol + NAD <=> 2-Naphthaldehyde + NADH + H+  (cytosol)
   Genes: ncl:C5F47_08205 or ret:RHE_CH00460 or sof:NCTC11214_02131 or sca:SCA_2269 or cpi:Cpin_5047 or paa:Paes_1246 or sof:NCTC11214_04181 or serf:L085_20795 or oli:FKG96_18250 or bul:BW21_1944 or reh:H16_B1699 or afs:AFR_08615 or sry:M621_13890 or shy:SHJG_0771 or reh:H16_B0517 or sfd:USDA257_c42170 or bmu:Bmul_5179
2. 1-Hydroxymethylnaphthalene:Nad+ Oxidoreductase, EC 1.1.1.1
   1-Naphthalenemethanol + NAD <=> 1-Naphthaldehyde + NADH + H+  (cytosol)
   Genes: ncl:C5F47_08205 or ret:RHE_CH00460 or sof:NCTC11214_02131 or sca:SCA_2269 or cpi:Cpin_5047 or paa:Paes_1246 or sof:NCTC11214_04181 or serf:L085_20795 or oli:FKG96_18250 or bul:BW21_1944 or reh:H16_B1699 or afs:AFR_08615 or sry:M621_13890 or shy:SHJG_0771 or reh:H16_B0517 or sfd:USDA257_c42170 or bmu:Bmul_5179
Subsystem: Naphthalene degradation

1. Retinol Dehydrogenase, EC 1.1.1.1, 1.1.1.105
   Retinol + NAD <=> Retinal + NADH + H+  (cytosol)
   Genes: ncl:C5F47_08205 or ret:RHE_CH00460 or sof:NCTC11214_02131 or sca:SCA_2269 or cpi:Cpin_5047 or paa:Paes_1246 or serf:L085_20795 or oli:FKG96_18250 or reh:H16_B1699 or afs:AFR_08615 or paru:CYR75_05220 or shy:SHJG_0771 or reh:H16_B0517 or sfd:USDA257_c42170 or bmu:Bmul_5179
Subsystem: Retinol metabolism

1. ATP:molybdopterin adenylyltransferase, EC 2.7.7.75
   Molybdopterin + ATP <=> 5'-O-{[({[(5aR,8R,9aR)-2-amino-4-oxo-6-sulfanyl-7-sulfido-3,5,5a,8,9a,10-hexahydro-4H-pyrano[3,2-g]pteridin-8-yl]methoxy}phosphinato)oxy]phosphinato}adenosine + PPi  (cytosol)
   Genes: sof:NCTC11214_00843 or squ:E4343_09625 or rpne:NCTC8284_03738
2. Adenylyl-Molybdopterin:Molybdate Molybdate Transferase (Amp-Forming), EC 2.10.1.1
   Molybdate + 5'-O-{[({[(5aR,8R,9aR)-2-amino-4-oxo-6-sulfanyl-7-sulfido-3,5,5a,8,9a,10-hexahydro-4H-pyrano[3,2-g]pteridin-8-yl]methoxy}phosphinato)oxy]phosphinato}adenosine + H+ <=> Mo-molybdopterin + H2O + AMP  (cytosol)
   Genes: jaz:YQ44_04480 or iva:Isova_2221 or asa:ASA_3090 or sof:NCTC11214_05384 or aai:AARI_04680 or lxl:KDY119_02433
Subsystem: molybdenum cofactor biosynthesis

1. Itaconate--CoA ligase (ADP-forming), EC 6.2.1.5
   Itaconate + ATP + CoA <=> Itaconyl-CoA + ADP + Phosphate  (cytosol)
   Genes: sof:NCTC11214_05644 or sof:NCTC11214_05643
Subsystem: C5-Branched dibasic acid metabolism

1. 5-fluoromuconolactone lactonohydrolase, EC 3.1.1.45
   5-Fluoromuconolactone + H2O <=> F- + 2 H+ + Maleylacetate  (cytosol)
   Genes: lbq:CKQ53_11120 or sof:NCTC11214_02039 or dpg:DESPIGER_0862 or llu:AKJ09_01258
2. 4-fluoromuconolactone lactonohydrolase, EC 3.1.1.45
   4-Fluoromuconolactone + H2O <=> 2 H+ + F- + Maleylacetate  (cytosol)
   Genes: lbq:CKQ53_11120 or sof:NCTC11214_02039 or dpg:DESPIGER_0862 or llu:AKJ09_01258
Subsystem: Fluorobenzoate degradation

1. O3-Acetyl-L-serine acetate-lyase (adding hydrogen sulfide), EC 2.5.1.47
   O-Acetyl-L-serine + Selenide <=> Selenocysteine + Acetate  (cytosol)
   Genes: sof:NCTC11214_00392 or sof:NCTC11214_03220 or pfla:Pflav_073950
Subsystem: superpathway of seleno-compound metabolism

1. clavulanate:NADP+ oxidoreductase
   Clavulanate-9-aldehyde + NADPH + H+ <=> Clavulanate + NADP  (cytosol)
   Genes: svi:Svir_33490 or sclf:BB341_07840
Subsystem: Clavulanic acid biosynthesis

1. 4-amino-5-aminomethyl-2-methylpyrimidine aminohydrolase, EC 3.5.99.2
   NH3 + Toxopyrimidine => (4-amino-2-methylpyrimidin-5-yl)methanaminium + H2O + H+  (cytosol)
   Genes: sof:NCTC11214_00515
Subsystem: base-degraded thiamine salvage

1. R05506, EC 2.3.1.-, 2.3.1.16
   Benzoyl acetyl-CoA + CoA <=> Benzoyl-CoA + Acetyl-CoA  (cytosol)
   Genes: sof:NCTC11214_03296 or sof:NCTC11214_02056
Subsystem: Ethylbenzene degradation

1. FMNH2:NAD+ oxidoreductase, EC 1.5.1.-, 1.5.1.29, 1.5.1.39
   NAD + FMNH2 <=> NADH + FMN + H+  (cytosol)
   Genes: sof:NCTC11214_02055 or sof:NCTC11214_00921 or sof:NCTC11214_02427 or ag:BAE07058
2. FMN reductase, EC 1.5.1.-, 1.5.1.29, 1.5.1.38
   NADPH + FMN + H+ <=> NADP + FMNH2  (cytosol)
   Genes: sof:NCTC11214_05084 or sof:NCTC11214_02427 or ag:BAE07058
Subsystem: Butirosin and neomycin biosynthesis

1. 2-Oxoglutarate dehydrogenase complex, EC 1.2.1.M9, 1.2.4.2, 1.8.1.4
   NAD + CoA + 2-Oxoglutarate <=> NADH + CO2 + Succinyl-CoA  (cytosol)
   Genes: sof:NCTC11214_05646 or sof:NCTC11214_02609 or sof:NCTC11214_01510 or sof:NCTC11214_05645
Subsystem: superpathway of cytosolic glycolysis (plants), pyruvate dehydrogenase and TCA cycle

1. GDPmannose:dolichyl-phosphate O-beta-D-mannosyltransferase, EC 2.4.1.83
   GDP-mannose + Dolichyl phosphate + H+ <=> Dolichyl phosphate D-mannose + GDP  (cytosol)
   Genes: sof:NCTC11214_04792 or serw:FY030_07840
Subsystem: N-Glycan biosynthesis

1. ALAR, EC 5.1.1.1
   L-Alanine <=> D-Alanine  (cytosol)
   Genes: sof:NCTC11214_04135 or rrs:RoseRS_2559 or sof:NCTC11214_02221
2. ALAALAr, EC 6.3.2.4
   2 D-Alanine + ATP => Ala-Ala + ADP + Phosphate + H+  (cytosol)
   Genes: gme:Gmet_0415 or sof:NCTC11214_05550 or mpy:Mpsy_1404 or elm:ELI_4118 or sof:NCTC11214_00760
Subsystem: D-Alanine metabolism

1. Pyruvate Dehydrogenase, EC 1.2.1.-, 1.2.1.M10, 1.2.4.1
   NAD + CoA + Pyruvate <=> NADH + CO2 + Acetyl-CoA  (cytosol)
   Genes: sof:NCTC11214_02608 or sof:NCTC11214_02607 or sof:NCTC11214_02609 or sof:NCTC11214_01510
Subsystem: pyruvate fermentation to acetate and lactate I

1. rxn04442, EC 5.3.1.-
   Kanosamine 6-phosphate <=> Aminofructose 6-phosphate  (cytosol)
   Genes: epe:CI789_04320
2. 1-deoxy-1-imino-D-erythrose 4-phosphate synthase, EC 2.2.1.1
   Aminofructose 6-phosphate + ribose-5-phosphate <=> Iminoerythrose 4-phosphate + Sedoheptulose7-phosphate  (cytosol)
   Genes: sof:NCTC11214_04231 or apv:Apar_0129 or sof:NCTC11214_03182 or sof:NCTC11214_04230 or sfj:SAMEA4384070_3437 or sof:NCTC11214_01862 or sof:NCTC11214_03359 or sof:NCTC11214_01861
Subsystem: Biosynthesis of ansamycins

1. epsilon-Caprolactone lactonohydrolase, EC 3.1.1.-, 3.1.1.17
   2-Oxepanone + H2O => 6-Hydroxyhexanoate + H+  (cytosol)
   Genes: lmoi:VV02_08280 or lmoi:VV02_16325 or mut:GVT53_12970 or kphy:AOZ06_24390 or sof:NCTC11214_04780
2. N-cyclohexylformamide hydro-lyase, EC 4.2.1.103
   N-Cyclohexylformamide + H+ <=> Cyclohexyl isocyanide + H2O  (cytosol)
   Genes: pmeg:FNZ07_18000 or nsr:NS506_06697 or tgr:Tgr7_1680
Subsystem: Caprolactam degradation

1. Propionate--Coa Ligase, EC 6.2.1.1, 6.2.1.17
   ATP + CoA + Propionate => PPi + AMP + H+ + Propionyl-CoA  (cytosol)
   Genes: srr:SerAS9_0259 or srl:SOD_c02630
Subsystem: beta-alanine biosynthesis II

1. acetyl-CoA:demethylphosphinothricin N-acetyltransferase, EC 2.3.1.-, 2.3.1.183
   Demethylphosphinothricin + Acetyl-CoA <=> N-Adpt + CoA + H+  (cytosol)
   Genes: sxi:SXIM_43020
Subsystem: Phosphonate and phosphinate metabolism

1. Atech2, EC 4.2.1.119, 4.2.1.17, 4.2.1.55
   3-Hydroxybutanoyl-CoA <=> H2O + Crotonyl-CoA  (cytosol)
   Genes: dex:HWD60_13890 or sof:NCTC11214_03719
Subsystem: unsaturated, even numbered fatty acid beta-oxidation

1. Atp:3'-Dephospho-Coa 5-Triphosphoribosyltransferase, EC 2.4.2.52, 2.7.8.25
   ATP + Dephospho-CoA <=> 2'-(5''-triphosphoribosyl)-3'-dephospho-CoA + Adenine  (cytosol)
   Genes: auh:AWM75_07060
Subsystem: citrate lyase activation

1. 3alpha,7alpha-dihydroxy-5beta-cholestanoyl-CoA 25-epimerase, EC 5.1.99.4
   (25R)-3alpha,7alpha-Dihydroxy-5beta-cholestanoyl-CoA <=> (25S)-3alpha,7alpha-Dihydroxy-5beta-cholestanoyl-CoA  (cytosol)
   Genes: acp:A2cp1_1622
2. 3alpha,7alpha,12alpha-trihydroxy-5beta-cholestan-26-oyl-CoA25-epimerase, EC 5.1.99.4
   (25R)-3alpha,7alpha,12alpha-Trihydroxy-5beta-cholestan-26-oyl-CoA <=> (25S)-3alpha,7alpha,12alpha-Trihydroxy-5beta-cholestan-26-oyl-CoA  (cytosol)
   Genes: acp:A2cp1_1622
Subsystem: Primary bile acid biosynthesis

1. Phosphoenolpyruvate:glycerone phosphotransferase, EC 2.7.1.121
   Phosphoenolpyruvate + Glycerone => Pyruvate + Glycerone-phosphate  (cytosol)
   Genes: sof:NCTC11214_02409 or frp:AX769_12110 or bmee:DK62_1920 or ssur:ATE40_017745 or sply:Q5A_022300 or lxl:KDY119_01360
Subsystem: glycerol degradation V

1. 4-Deoxy-4-Formamido-L-Arabinose-Phosphoundecaprenol Amidohydrolase, EC 3.5.1.-
   H2O + Undecaprenyl phosphate alpha-L-Ara4FN <=> Undecaprenyl phosphate alpha-L-Ara4N + Formate  (cytosol)
   Genes: sof:NCTC11214_04678
Subsystem: polymyxin resistance

1. N-Acetyl-D-galactosaminyl-(N-acetylneuraminyl)-D-galactosyl-D- glucosylceramide N-acetylhexosaminohydrolase, EC 3.2.1.52
   GM2 + H2O <=> N-Acetyl-beta-D-galactosamine + GM3  (cytosol)
   Genes: gdj:Gdia_1396 or srl:SOD_c04210 or ssur:ATE40_002740
Subsystem: Glycosphingolipid biosynthesis - ganglio series

1. (S)-3-Hydroxybutanoyl-CoA:NADP+ oxidoreductase, EC 1.1.1.157, 1.1.1.36
   3-Hydroxybutanoyl-CoA + NADP <=> NADPH + H+ + Acetoacetyl-CoA  (cytosol)
   Genes: sof:NCTC11214_03715
Subsystem: acetyl-CoA fermentation to butanoate II

1. Farnesyl-diphosphate:farnesyl-diphosphate farnesyltransferase, EC 2.5.1.-, 2.5.1.103, 2.5.1.21
   2 Farnesyldiphosphate => PPi + H+ + Presqualene diphosphate  (cytosol)
   Genes: sof:NCTC11214_04446
2. SQS, EC 1.3.1.96, 2.5.1.21
   Presqualene diphosphate + NADPH => Supraene + NADP + PPi  (cytosol)
   Genes: sof:NCTC11214_04446
Subsystem: Steroid biosynthesis

1. Farnesyl-diphosphate farnesyltransferase, EC 2.5.1.21
   NADPH + 2 Farnesyldiphosphate => NADP + 2 PPi + H+ + Supraene  (cytosol)
   Genes: sof:NCTC11214_04446
Subsystem: superpathway of ergosterol biosynthesis I

1. Glutathione: 15-HPETE oxidoreductase, EC 1.11.1.9
   15(S)-HPETE + 2 GSH => Oxidized glutathione + 15(S)-HETE + H2O  (cytosol)
   Genes: smaf:D781_2002 or sof:NCTC11214_04683
2. Glutathione: 5-HPETE oxidoreductase, EC 1.11.1.9
   5(S)-HPETE + 2 GSH => 5-HETE + H2O + Oxidized glutathione  (cytosol)
   Genes: smaf:D781_2002 or sof:NCTC11214_04683
Subsystem: Arachidonic acid metabolism

1. S-Methyl-5'-Thioadenosine Amidohydrolase, EC 3.5.4.31
   H2O + H+ + 5-Methylthioadenosine <=> 5'-Deoxy-5'-methylthioinosine + NH3  (cytosol)
   Genes: serm:CLM71_10460 or dso:A4U42_17430 or sof:NCTC11214_02952
Subsystem: S-methyl-5'-thioadenosine degradation III

1. D-Arabinose-5-Phosphate Aldose-Ketose-Isomerase, EC 5.3.1.13
   D-Ribulose5-phosphate <=> D-Arabinose5-phosphate  (cytosol)
   Genes: lmj:LMOG_02264 or sof:NCTC11214_02308 or sof:NCTC11214_03088
Subsystem: superpathway of (Kdo)2-lipid A biosynthesis

1. Cmp-3-Deoxy-D-Manno-Oct-2-Ulosonate:(Kdo)2-Lipid Iva 3-Deoxy-D-Manno-Oct-2-Ulosonate Transferase [(2->8) Glycosidic Bond-Forming], EC 2.4.99.14
   CMP-KDO + kdo2-lipid iva <=> Kdo3-lipid IVA + CMP + H+  (cytosol)
   Genes: hor:Hore_18890 or sof:NCTC11214_01625
Subsystem: Kdo transfer to lipid IVA III (Chlamydia)

1. R06113, EC 3.2.1.122, 3.2.1.93
   H2O + Trehalose 6-phosphate <=> beta-D-Glucose + beta-D-Glucose 6-phosphate  (cytosol)
   Genes: sof:NCTC11214_01063
Subsystem: trehalose degradation I (low osmolarity)

1. 3-Ketolactose Hydrolase, EC 3.2.1.23
   3-Ketolactose + H2O <=> 3-Keto-beta-D-galactose + beta-D-Glucose  (cytosol)
   Genes: grc:GI584_08315 or sof:NCTC11214_03638 or fgg:FSB75_17425
Subsystem: lactose degradation II

1. Isochorismate pyruvate-hydrolase, EC 3.3.2.1
   H2O + Isochorismate <=> Pyruvate + 2,3-Dihydroxy-2,3-dihydrobenzoate  (cytosol)
   Genes: sof:NCTC11214_03249
2. (2S,3S)-2,3-dihydro-2,3-dihydroxybenzoate:NAD+ oxidoreductase, EC 1.3.1.28
   2,3-Dihydroxy-2,3-dihydrobenzoate + NAD => 2,3-Dihydroxybenzoate + NADH + H+  (cytosol)
   Genes: smaf:D781_3204
Subsystem: Biosynthesis of siderophore group nonribosomal peptides

1. Propanoyl-Coa:Nadp+ 2-Oxidoreductase, Nucleus, EC 1.3.1.-, 1.3.1.84
   NADP + Propionyl-CoA <=> NADPH + H+ + Acrylyl-CoA  (cytosol)
   Genes: niy:FQ775_13560 or sof:NCTC11214_02262
Subsystem: Carbon fixation pathways in prokaryotes

1. Udp-N-Acetyl-D-Glucosamine:Undecaprenyl-Phosphate N-Acetyl-D-Glucosamine Phosphotransferase, EC 2.7.8.33
   UDP-N-acetylglucosamine + Undecaprenylphosphate <=> Undecaprenyl diphospho N-acetyl-glucosamine + UMP  (cytosol)
   Genes: sof:NCTC11214_01907 or sof:NCTC11214_03912 or gur:Gura_3046
Subsystem: enterobacterial common antigen biosynthesis

1. rxn04579, EC 1.13.11.83
   3-Dimethylallyl-4-hydroxyphenylpyruvate + O2 => 3-Dimethylallyl-4-hydroxymandelic acid + CO2  (cytosol)
   Genes: ag:AAN65240
2. rxn07160, EC 1.13.12.23
   O2 + 3-Dimethylallyl-4-hydroxymandelic acid => 3-Dimethylallyl-4-hydroxybenzoate + H2O + CO2  (cytosol)
   Genes: ag:AAN65240
Subsystem: Novobiocin biosynthesis

1. Estrone 3-sulfate sulfohydrolase, EC 3.1.6.1, 3.1.6.2
   Estrone 3-sulfate + H2O => Estrone + Sulfate + H+  (cytosol)
   Genes: pcay:FRD00_07775 or ruk:A4V00_18535 or vir:X953_15095
Subsystem: Steroid hormone biosynthesis

1. Benzoyl-Coa,Nadph:Oxygen Oxidoreductase (2,3-Hydroxylating), EC 1.14.12.21, 1.14.13.208
   NADPH + O2 + H+ + Benzoyl-CoA => 2,3-Dihydro-2,3-dihydroxybenzoyl-CoA + H2O + NADP  (cytosol)
   Genes: bbt:BBta_6638
Subsystem: benzoyl-CoA degradation I (aerobic)

1. R09265, EC 4.2.1.-
   7,9,12-Octaketide intermediate 2 <=> 7,9,12-Octaketide intermediate 3 + 2 H2O  (cytosol)
   Genes: cai:Caci_3550
Subsystem: Biosynthesis of type II polyketide backbone

1. trans-Aconitate delta2-delta3-isomerase, EC 5.3.3.7
   trans-Aconitate <=> cis-Aconitate  (cytosol)
   Genes: ppv:NJ69_14215
Subsystem: itaconate biosynthesis II

1. 4-Hydroxy-2-Oxo-Heptandioate Succinate Semialdehyde-Lyase (Pyruvate-Forming), EC 4.1.2.-, 4.1.2.52
   4-Hydroxy-2-ketopimelate <=> Pyruvate + 4-Oxobutanoate  (cytosol)
   Genes: sof:NCTC11214_00925
Subsystem: 4-hydroxyphenylacetate degradation

1. 3-Hydroxybutanoate:Nad+ Oxidoreductase, Glyoxysome, EC 1.1.1.30
   (R)-3-Hydroxybutanoate + NAD <=> Acetoacetate + NADH + H+  (cytosol)
   Genes: fha:CDV26_10570
Subsystem: Synthesis and degradation of ketone bodies

1. D-Ribose Pyranase, EC 5.-.-.-, 5.4.99.-, 5.4.99.62
   Ribose <=> beta-D-Ribofuranose  (cytosol)
   Genes: sof:NCTC11214_01705
Subsystem: ribose phosphorylation

1. (-)-Beta-Phellandrene Synthase, EC 4.2.3.52
   Geranyldiphosphate => PPi + H+ + (-)-beta-Phellandrene  (cytosol)
Subsystem: oleoresin monoterpene volatiles biosynthesis

1. nitrate transport in via nitrite antiport
   Nitrate [extracellular] + Nitrite [extracellular] <=> Nitrite [cytosol] + Nitrate [cytosol]
Subsystem: nitrate reduction I (denitrification)

1. Udp-N-Acetyl-D-Mannosamine:N-Acetyl-Beta-D-Glucosaminyldiphosphoundecaprenol Beta-1,4-N-Acetylmannosaminyltransferase, EC 2.4.1.187
   Undecaprenyl diphospho N-acetyl-glucosamine + UDP-N-acetyl-D-mannosamine <=> N-Acetyl-beta-D-mannosaminyl-1,4-N-acetyl-D- glucosaminyldiphosphoundecaprenol + UDP  (cytosol)
Subsystem: poly(ribitol phosphate) wall teichoic acid biosynthesis I (B. subtilis)

1. Farnesyl Diphosphate:Isopentenyl Diphosphate Farnesyl Cistransferase, EC 2.5.1.-
   Isopentenyldiphosphate + Farnesyldiphosphate => trans,trans,cis-Geranylgeranyl diphosphate + PPi + H+  (cytosol)
Subsystem: rubber biosynthesis

1. choline transport via diffusion (extracellular to periplasm)
   Choline [extracellular] <=> Choline [cytosol]
Subsystem: type IV lipoteichoic acid biosynthesis (S. pneumoniae)

1. L-Aspartate-4-Semialdehyde Hydro-Lyase (Adding Pyruvate And Cyclizing), EC 4.2.1.52
   Pyruvate + L-Aspartate4-semialdehyde => Dihydrodipicolinate + 2 H2O + H+  (cytosol)
Subsystem: L-lysine biosynthesis I

1. acyl-[acyl-carrier-protein] synthetase  (n-C10:0), EC 6.2.1.20
   Decanoate + ATP + ACP <=> PPi + AMP + H+ + Decanoyl-ACP  (cytosol)
Subsystem: 9-decynoate biosynthesis

1. RXN-9458.ce
   2 Fe2+ [extracellular] <=> 2 Fe2+ [cytosol]
Subsystem: iron reduction and absorption